A KEGG organism pathway
Organism: Saccharolobus caldissimus (Prokaryotes > Archaea > Thermoproteota > Saccharolobus)
Derived from the reference map by orthology, which does not show that the pathway is active here.
Only part of this genome's gene assignments is listed here.

## Reaction sequence 1
1. Oxaloacetate + Acetyl-CoA => Citrate. Citrate + CoA <=> Acetyl-CoA + H2O + Oxaloacetate (R00351, EC 2.3.3.1, 2.3.3.5). Catalysed by citrate synthase: SACC_18370, SACC_22500.
2. Citrate => Isocitrate. Citrate <=> cis-Aconitate + H2O (R01325, EC 4.2.1.3). Catalysed by aconitate hydratase: SACC_09860. Then: Isocitrate <=> cis-Aconitate + H2O (R01900, EC 4.2.1.3). Catalysed by aconitate hydratase: SACC_09860. Alternatively: Citrate <=> Isocitrate (R01324, EC 4.2.1.3). Catalysed by aconitate hydratase: SACC_09860.
3. Isocitrate => 2-Oxoglutarate. Isocitrate + NADP+ <=> Oxalosuccinate + NADPH + H+ (R01899, EC 1.1.1.42). Catalysed by isocitrate dehydrogenase: SACC_20960. Then: Oxalosuccinate <=> 2-Oxoglutarate + CO2 (R00268, EC 1.1.1.42). Catalysed by isocitrate dehydrogenase: SACC_20960. Alternatively: Isocitrate + NADP+ <=> 2-Oxoglutarate + CO2 + NADPH + H+ (R00267, EC 1.1.1.42). Catalysed by isocitrate dehydrogenase: SACC_20960.

## Reaction sequence 2
1. L-2-Aminoadipate => LysW-gamma-L-alpha-aminoadipate. L-2-Aminoadipate + alpha-Aminoadipate carrier protein LysW + ATP <=> LysW-gamma-L-alpha-aminoadipate + ADP + Orthophosphate (R09775, EC 6.3.2.43). Catalysed by [lysine-biosynthesis-protein LysW]---L-2-aminoadipate ligase: SACC_00720.
2. LysW-gamma-L-alpha-aminoadipate => LysW-gamma-L-alpha-aminoadipyl 6-phosphate. LysW-gamma-L-alpha-aminoadipate + ATP <=> LysW-gamma-L-alpha-aminoadipyl 6-phosphate + ADP (R09776, EC 2.7.2.17). Catalysed by [amino group carrier protein]-L-2-aminoadipate/L-glutamate 6-kinase: SACC_00690.
3. LysW-gamma-L-alpha-aminoadipyl 6-phosphate => LysW-gamma-L-alpha-aminoadipate 6-semialdehyde. LysW-gamma-L-alpha-aminoadipyl 6-phosphate + NADPH + H+ <=> LysW-gamma-L-alpha-aminoadipate 6-semialdehyde + NADP+ + Orthophosphate (R09777, EC 1.2.1.103). Catalysed by [amino group carrier protein]-6-phospho-L-2-aminoadipate/5-phospho-L-glutamate reductase: SACC_00680.
4. LysW-gamma-L-alpha-aminoadipate 6-semialdehyde => LysW-gamma-L-lysine. LysW-gamma-L-alpha-aminoadipate 6-semialdehyde + L-Glutamate <=> LysW-gamma-L-lysine + 2-Oxoglutarate (R09778, EC 2.6.1.118). Catalysed by [amino-group carrier protein]-gamma-(L-lysyl/L-ornithyl)-L-glutamate aminotransferase: SACC_00730.
5. LysW-gamma-L-lysine => L-Lysine. LysW-gamma-L-lysine + H2O <=> L-Lysine + alpha-Aminoadipate carrier protein LysW (R09779, EC 3.5.1.130). Catalysed by [amino group carrier protein]-lysine/ornithine hydrolase: SACC_00740.

## Reaction sequence 3
1. L-Glutamate => LysW-L-glutamate. L-Glutamate + alpha-Aminoadipate carrier protein LysW + ATP <=> LysW-L-glutamate + ADP + Orthophosphate (R10929, EC 6.3.2.60). Catalysed by glutamate---[amino group carrier protein] ligase: SACC_03370.
2. LysW-L-glutamate => LysW-L-glutamyl 5-phosphate. LysW-L-glutamate + ATP <=> LysW-L-glutamyl 5-phosphate + ADP (R10930, EC 2.7.2.19). Catalysed by [amino group carrier protein]-L-2-aminoadipate/L-glutamate 6-kinase: SACC_00690.
3. LysW-L-glutamyl 5-phosphate => LysW-L-glutamate 5-semialdehyde. LysW-L-glutamyl 5-phosphate + NADPH + H+ <=> LysW-L-glutamate 5-semialdehyde + NADP+ + Orthophosphate (R10931, EC 1.2.1.106). Catalysed by [amino group carrier protein]-6-phospho-L-2-aminoadipate/5-phospho-L-glutamate reductase: SACC_00680.
4. LysW-L-glutamate 5-semialdehyde => LysW-L-ornithine. LysW-L-glutamate 5-semialdehyde + L-Glutamate <=> LysW-L-ornithine + 2-Oxoglutarate (R10932, EC 2.6.1.-). Catalysed by [amino-group carrier protein]-gamma-(L-lysyl/L-ornithyl)-L-glutamate aminotransferase: SACC_00730.
5. LysW-L-ornithine => L-Ornithine. LysW-L-ornithine + H2O <=> L-Ornithine + alpha-Aminoadipate carrier protein LysW (R10933, EC 3.5.1.132). Catalysed by [amino group carrier protein]-lysine/ornithine hydrolase: SACC_00740.

## Reaction sequence 4
1. 3-Methyl-2-oxobutanoic acid + Acetyl-CoA => alpha-Isopropylmalate. alpha-Isopropylmalate + CoA <=> Acetyl-CoA + 3-Methyl-2-oxobutanoic acid + H2O (R01213, EC 2.3.3.13). Catalysed by 2-isopropylmalate synthase: SACC_00540, SACC_08650, SACC_18880.
2. alpha-Isopropylmalate => (2R,3S)-3-Isopropylmalate. alpha-Isopropylmalate <=> 2-Isopropylmaleate + H2O (R03968, EC 4.2.1.33). Catalysed by 3-isopropylmalate/(R)-2-methylmalate dehydratase large subunit: SACC_14240, SACC_18240; 3-isopropylmalate/(R)-2-methylmalate dehydratase small subunit: SACC_14230, SACC_18250. Then: (2R,3S)-3-Isopropylmalate <=> 2-Isopropylmaleate + H2O (R04001, EC 4.2.1.33). Catalysed by 3-isopropylmalate/(R)-2-methylmalate dehydratase large subunit: SACC_14240, SACC_18240; 3-isopropylmalate/(R)-2-methylmalate dehydratase small subunit: SACC_14230, SACC_18250.
3. (2R,3S)-3-Isopropylmalate => 4-Methyl-2-oxopentanoate. (2R,3S)-3-Isopropylmalate + NAD+ <=> (2S)-2-Isopropyl-3-oxosuccinate + NADH + H+ (R04426, EC 1.1.1.85). Catalysed by 3-isopropylmalate dehydrogenase: SACC_06780. Then: 4-Methyl-2-oxopentanoate + CO2 <=> (2S)-2-Isopropyl-3-oxosuccinate (R01652). Non-enzymatic.

## Reaction sequence 5 (genes listed for only part of it)
1. Pyruvate => (S)-2-Acetolactate. (S)-2-Acetolactate + CO2 <=> 2 Pyruvate (R00226, EC 2.2.1.6). Catalysed by acetolactate synthase I/II/III large subunit: SACC_03980, ilvB (SACC_13570).
2. (S)-2-Acetolactate <=> 3-Hydroxy-3-methyl-2-oxobutanoic acid (R05071, EC 1.1.1.86). Catalysed by ketol-acid reductoisomerase: SACC_04000, ilvC (SACC_26590).
3. 3-Hydroxy-3-methyl-2-oxobutanoic acid => (R)-2,3-Dihydroxy-3-methylbutanoate. (R)-2,3-Dihydroxy-3-methylbutanoate + NADP+ <=> 3-Hydroxy-3-methyl-2-oxobutanoic acid + NADPH + H+ (R04440, EC 1.1.1.86). Catalysed by ketol-acid reductoisomerase: SACC_04000, ilvC.
  Alternative to steps 2-3: (S)-2-Acetolactate => (R)-2,3-Dihydroxy-3-methylbutanoate. (R)-2,3-Dihydroxy-3-methylbutanoate + NADP+ <=> (S)-2-Acetolactate + NADPH + H+ (R04439, EC 1.1.1.86). Catalysed by ketol-acid reductoisomerase: SACC_04000, ilvC.
4. (R)-2,3-Dihydroxy-3-methylbutanoate => 3-Methyl-2-oxobutanoic acid. (R)-2,3-Dihydroxy-3-methylbutanoate <=> 3-Methyl-2-oxobutanoic acid + H2O (R04441, EC 4.2.1.9). Catalysed by dihydroxy-acid dehydratase: SACC_31040.
5. 3-Methyl-2-oxobutanoic acid <=> L-Valine. Reaction R01214.
6. New starting compound: 2-Oxobutanoate => (S)-2-Aceto-2-hydroxybutanoate. Pyruvate + 2-Oxobutanoate <=> (S)-2-Aceto-2-hydroxybutanoate + CO2 (R08648, EC 2.2.1.6). Catalysed by acetolactate synthase I/II/III large subunit: SACC_03980, ilvB.
7. (S)-2-Aceto-2-hydroxybutanoate <=> (R)-3-Hydroxy-3-methyl-2-oxopentanoate (R05069, EC 1.1.1.86). Catalysed by ketol-acid reductoisomerase: SACC_04000, ilvC.
8. (R)-3-Hydroxy-3-methyl-2-oxopentanoate => (R)-2,3-Dihydroxy-3-methylpentanoate. (R)-2,3-Dihydroxy-3-methylpentanoate + NADP+ <=> (R)-3-Hydroxy-3-methyl-2-oxopentanoate + NADPH + H+ (R05068, EC 1.1.1.86). Catalysed by ketol-acid reductoisomerase: SACC_04000, ilvC.
9. (R)-2,3-Dihydroxy-3-methylpentanoate => (S)-3-Methyl-2-oxopentanoic acid. (R)-2,3-Dihydroxy-3-methylpentanoate <=> (S)-3-Methyl-2-oxopentanoic acid + H2O (R05070, EC 4.2.1.9). Catalysed by dihydroxy-acid dehydratase: SACC_31040.
10. (S)-3-Methyl-2-oxopentanoic acid <=> L-Isoleucine. Reaction R02199.

## Reaction sequence 6 (genes listed for only part of it)
1. Pyruvate => (R)-2-Methylmalate. Reaction R07399.
2. (R)-2-Methylmalate => 2-Methylmaleate. (R)-2-Methylmalate <=> 2-Methylmaleate + H2O (R03896, EC 4.2.1.35). Catalysed by 3-isopropylmalate/(R)-2-methylmalate dehydratase large subunit: SACC_14240, SACC_18240; 3-isopropylmalate/(R)-2-methylmalate dehydratase small subunit: SACC_14230, SACC_18250.
3. 2-Methylmaleate => D-erythro-3-Methylmalate. 2-Methylmaleate + H2O <=> D-erythro-3-Methylmalate (R03898, EC 4.2.1.35). Catalysed by 3-isopropylmalate/(R)-2-methylmalate dehydratase large subunit: SACC_14240, SACC_18240; 3-isopropylmalate/(R)-2-methylmalate dehydratase small subunit: SACC_14230, SACC_18250.
4. D-erythro-3-Methylmalate => 2-Oxobutanoate. 2-Oxobutanoate + CO2 + NADH + H+ <=> D-erythro-3-Methylmalate + NAD+ (R00994, EC 1.1.1.85). Catalysed by 3-isopropylmalate dehydrogenase: SACC_06780.

## Further reactions
  L-Aspartate => 4-Phospho-L-aspartate. ATP + L-Aspartate <=> ADP + 4-Phospho-L-aspartate (R00480, EC 2.7.2.4). Catalysed by aspartate kinase: SACC_07700.
  4-Phospho-L-aspartate => L-Aspartate 4-semialdehyde. L-Aspartate 4-semialdehyde + Orthophosphate + NADP+ <=> 4-Phospho-L-aspartate + NADPH + H+ (R02291, EC 1.2.1.11). Catalysed by aspartate-semialdehyde dehydrogenase: SACC_07690.
  Links 2-Oxoglutarate + L-Phenylalanine and L-Glutamate + Phenylpyruvate. L-Phenylalanine + 2-Oxoglutarate <=> Phenylpyruvate + L-Glutamate (R00694, EC 2.6.1.1). Catalysed by aspartate aminotransferase: SACC_07860.
  Links 2-Oxoglutarate + L-Tyrosine and L-Glutamate + 3-(4-Hydroxyphenyl)pyruvate. L-Tyrosine + 2-Oxoglutarate <=> 3-(4-Hydroxyphenyl)pyruvate + L-Glutamate (R00734, EC 2.6.1.1). Catalysed by aspartate aminotransferase: SACC_07860.
  2-Oxoglutarate => Succinyl-CoA. 2 Reduced ferredoxin + Succinyl-CoA + CO2 + 2 H+ <=> 2 Oxidized ferredoxin + 2-Oxoglutarate + CoA (R01197, EC 1.2.7.11, 1.2.7.3). Catalysed by 2-oxoglutarate/2-oxoacid ferredoxin oxidoreductase subunit alpha: SACC_17540; 2-oxoglutarate/2-oxoacid ferredoxin oxidoreductase subunit beta: SACC_17530.
  2-Oxoglutarate => Succinyl-CoA. 2-Oxoglutarate + CoA + NAD+ <=> Succinyl-CoA + CO2 + NADH + H+ (R08549, EC 1.2.1.105). Catalysed by dihydrolipoyl dehydrogenase: SACC_10130, SACC_21280, SACC_22250, SACC_24690.
  2-Oxoadipate => Glutaryl-CoA. 2-Oxoadipate + CoA + NAD+ <=> Glutaryl-CoA + CO2 + NADH + H+ (R01933, EC 1.2.1.-). Catalysed by dihydrolipoyl dehydrogenase: SACC_10130, SACC_21280, SACC_22250, SACC_24690.
  2-Oxoadipate <=> L-2-Aminoadipate. L-2-Aminoadipate + 2-Oxoglutarate <=> 2-Oxoadipate + L-Glutamate (R01939, EC 2.6.1.39). Catalysed by 2-aminoadipate transaminase: SACC_00330.
  Pyruvate => Acetyl-CoA. Pyruvate + CoA + NAD+ <=> Acetyl-CoA + CO2 + NADH + H+ (R00209, EC 1.2.1.104). Catalysed by dihydrolipoyl dehydrogenase: SACC_10130, SACC_21280, SACC_22250, SACC_24690; pyruvate dehydrogenase E2 component (dihydrolipoyllysine-residue acetyltransferase): acoC (SACC_21320).
  Pyruvate => Acetyl-CoA. 2 Reduced ferredoxin + Acetyl-CoA + CO2 + 2 H+ <=> 2 Oxidized ferredoxin + Pyruvate + CoA (R01196, EC 1.2.7.1, 1.2.7.11). Catalysed by pyruvate ferredoxin oxidoreductase alpha subunit: SACC_11350, SACC_12000, SACC_15050; pyruvate ferredoxin oxidoreductase beta subunit: SACC_11360, SACC_12010, SACC_15040; pyruvate ferredoxin oxidoreductase delta subunit: SACC_11340, SACC_11990, SACC_15060; pyruvate ferredoxin oxidoreductase gamma subunit: SACC_11330, SACC_15070; 2-oxoglutarate/2-oxoacid ferredoxin oxidoreductase subunit alpha: SACC_17540; 2-oxoglutarate/2-oxoacid ferredoxin oxidoreductase subunit beta: SACC_17530.
  3-Methyl-2-oxobutanoic acid => 2-Methylpropanoyl-CoA. 3-Methyl-2-oxobutanoic acid + CoA + NAD+ <=> 2-Methylpropanoyl-CoA + CO2 + NADH + H+ (R01210, EC 1.2.1.25). Catalysed by dihydrolipoyl dehydrogenase: SACC_10130, SACC_21280, SACC_22250, SACC_24690.
  2-Oxobutanoate => Propanoyl-CoA. 2 Oxidized ferredoxin + 2-Oxobutanoate + CoA <=> 2 Reduced ferredoxin + Propanoyl-CoA + CO2 + 2 H+ (R01199, EC 1.2.7.1). Catalysed by pyruvate ferredoxin oxidoreductase alpha subunit: SACC_11350, SACC_12000, SACC_15050; pyruvate ferredoxin oxidoreductase beta subunit: SACC_11360, SACC_12010, SACC_15040; pyruvate ferredoxin oxidoreductase delta subunit: SACC_11340, SACC_11990, SACC_15060; pyruvate ferredoxin oxidoreductase gamma subunit: SACC_11330, SACC_15070.
  (S)-3-Methyl-2-oxopentanoic acid => (S)-2-Methylbutanoyl-CoA. (S)-3-Methyl-2-oxopentanoic acid + CoA + NAD+ <=> (S)-2-Methylbutanoyl-CoA + CO2 + NADH + H+ (R03171, EC 1.2.1.25). Catalysed by dihydrolipoyl dehydrogenase: SACC_10130, SACC_21280, SACC_22250, SACC_24690.
  Oxaloacetate <=> L-Aspartate. L-Aspartate + 2-Oxoglutarate <=> Oxaloacetate + L-Glutamate (R00355, EC 2.6.1.1). Catalysed by aspartate aminotransferase: SACC_07860.
  alpha-Isopropylmalate => (2R,3S)-3-Isopropylmalate. (2R,3S)-3-Isopropylmalate <=> alpha-Isopropylmalate (R10170, EC 4.2.1.33). Catalysed by 3-isopropylmalate/(R)-2-methylmalate dehydratase large subunit: SACC_14240, SACC_18240; 3-isopropylmalate/(R)-2-methylmalate dehydratase small subunit: SACC_14230, SACC_18250.
  (2R,3S)-3-Isopropylmalate => 4-Methyl-2-oxopentanoate. (2R,3S)-3-Isopropylmalate + NAD+ <=> 4-Methyl-2-oxopentanoate + CO2 + NADH + H+ (R10052, EC 1.1.1.85). Catalysed by 3-isopropylmalate dehydrogenase: SACC_06780.
  4-Methyl-2-oxopentanoate => 3-Methylbutanoyl-CoA. 4-Methyl-2-oxopentanoate + CoA + NAD+ <=> 3-Methylbutanoyl-CoA + CO2 + NADH + H+ (R01651, EC 1.2.1.25). Catalysed by dihydrolipoyl dehydrogenase: SACC_10130, SACC_21280, SACC_22250, SACC_24690.
  L-Alanine <=> Pyruvate. L-Alanine + Glyoxylate <=> Pyruvate + Glycine (R00369, EC 2.6.1.-). Catalysed by 2-aminoadipate transaminase: SACC_00330.
  2-(2'-Methylthio)ethylmalic acid <=> 3-(2'-Methylthio)ethylmalic acid (R08620, EC 4.2.1.170). Catalysed by 3-isopropylmalate/(R)-2-methylmalate dehydratase large subunit: SACC_14240, SACC_18240.
  2-(3'-Methylthio)propylmalic acid <=> 3-(3'-Methylthio)propylmalic acid (R08624, EC 4.2.1.170). Catalysed by 3-isopropylmalate/(R)-2-methylmalate dehydratase large subunit: SACC_14240, SACC_18240.
  2-(4'-Methylthio)butylmalic acid <=> 3-(4'-Methylthio)butylmalic acid (R08628, EC 4.2.1.170). Catalysed by 3-isopropylmalate/(R)-2-methylmalate dehydratase large subunit: SACC_14240, SACC_18240.
  2-(5'-Methylthio)pentylmalic acid <=> 3-(5'-Methylthio)pentylmalic acid (R08634, EC 4.2.1.170). Catalysed by 3-isopropylmalate/(R)-2-methylmalate dehydratase large subunit: SACC_14240, SACC_18240.
  2-(6'-Methylthio)hexylmalic acid <=> 3-(6'-Methylthio)hexylmalic acid (R08641, EC 4.2.1.170). Catalysed by 3-isopropylmalate/(R)-2-methylmalate dehydratase large subunit: SACC_14240, SACC_18240.
  2-(7'-Methylthio)heptylmalic acid <=> 3-(7'-Methylthio)heptylmalic acid (R08645, EC 4.2.1.170). Catalysed by 3-isopropylmalate/(R)-2-methylmalate dehydratase large subunit: SACC_14240, SACC_18240.

Name of this pathway: 2-Oxocarboxylic acid metabolism - Saccharolobus caldissimus
KEGG pathway scas01210
Class: Pathway map

2-Oxocarboxylic acids, also called 2-oxo acids and alpha-keto acids, are the most elementary set of metabolites that includes pyruvate (2-oxopropanoate), 2-oxobutanoate, oxaloacetate (2-oxosuccinate) and 2-oxoglutarate. This diagram illustrates the architecture of chain extension and modification reaction modules for 2-oxocarboxylic acids. The chain extension module RM001 is a tricarboxylic pathway where acetyl-CoA derived carbon is used to extend the chain length by one. The chain modification modules RM002 (including RM032) and RM033, together with a reductive amination step (RC00006 or RC00036), generate basic and branched-chain amino acids, respectively. The modification module RM030 is used in the biosynthesis of glucosinolates, a class of plant secondary metabolites, for conversion to oxime followed by addition of thio-glucose moiety. Furthermore, the chain extension from 2-oxoadipate to 2-oxosuberate is followed by coenzyme B biosynthesis in methonogenic archaea.

## Modules complete in this genome
  Lysine biosynthesis, mediated by LysW, 2-aminoadipate => lysine (M00031)
  Citrate cycle, first carbon oxidation, oxaloacetate => 2-oxoglutarate (M00010)
  Citrate cycle, second carbon oxidation, 2-oxoglutarate => oxaloacetate (M00011)
  Ornithine biosynthesis, mediated by LysW, glutamate => ornithine (M00763)
  Leucine biosynthesis, 2-oxoisovalerate => 2-oxoisocaproate (M00432)
  Pyruvate oxidation, pyruvate => acetyl-CoA (M00307)
